One subsystem of HCT_116_Zielinski_2017_core (PhysiCelldFBA/dfba_sbml_models), a genome-scale metabolic model of Homo sapiens: 12 reactions and 13 genes.
The model file names no subsystems; reactions are grouped by the subsystem or pathway that their identifiers have in BiGG, VMH, KEGG or MetaCyc, so a group may be only a fragment of its pathway.

1. glutaryl-CoA dehydrogenase (mitochondria), EC 1.3.8.6, 1.3.99.7
   Flavin adenine dinucleotide oxidized + Glutaryl-CoA + H+ -> Crotonoyl-CoA + CO2 + Flavin adenine dinucleotide reduced  (mitochondrion)
   Genes: GCDH or GCDH

2. 3-hydroxyacyl-CoA dehydratase (3-hydroxybutanoyl-CoA) (mitochondria), EC 4.2.1.150, 4.2.1.17, 4.2.1.55
   (S)-3-Hydroxybutanoyl-CoA <-> Crotonoyl-CoA + H2O  (mitochondrion)
   Genes: AUH or ECHS1 or (HADHA and HADHB)

3. 3-hydroxyacyl-CoA dehydrogenase (acetoacetyl-CoA) (mitochondria), EC 1.1.1.35
   Acetoacetyl-CoA + H+ + Nicotinamide adenine dinucleotide - reduced <-> (S)-3-Hydroxybutanoyl-CoA + Nicotinamide adenine dinucleotide  (mitochondrion)
   Genes: HSD17B10 or (HADHA and HADHB) or HADH

4. L-Tryptophan:oxygen 2,3-oxidoreductase (decyclizing), EC 1.13.11.11, 1.13.11.52
   O2 + L-Tryptophan -> L-Formylkynurenine  (cytosol)
   Genes: TDO2

5. N-Formyl-L-kynurenine amidohydrolase, EC 3.5.1.9
   L-Formylkynurenine + H2O -> L-Kynurenine + Formate + H+  (cytosol)

6. kynurenine 3-monooxygenase, EC 1.14.13.9
   L-Kynurenine + H+ + Nicotinamide adenine dinucleotide - reduced + O2 -> H2O + 3-Hydroxy-L-kynurenine + Nicotinamide adenine dinucleotide  (cytosol)
   Genes: KMO

7. 3-Hydroxy-L-kynurenine hydrolase, EC 3.7.1.3
   H2O + 3-Hydroxy-L-kynurenine -> 3-Hydroxyanthranilate + L-Alanine  (cytosol)
   Genes: KYNU

8. 3-hydroxyanthranilate 3,4-dioxygenase, EC 1.13.11.6
   3-Hydroxyanthranilate + O2 -> 2-Amino-3-carboxymuconate semialdehyde + H+  (cytosol)
   Genes: HAAO

9. picolinic acid decarboxylase, EC 4.1.1.45
   2-Amino-3-carboxymuconate semialdehyde + H+ -> 2-Aminomuconate 6-semialdehyde + CO2  (cytosol)
   Genes: ACMSD

10. aminomuconate-semialdehyde dehydrogenase, EC 1.2.1.32
   2-Aminomuconate 6-semialdehyde + H2O + Nicotinamide adenine dinucleotide -> 2-Aminomuconate + 2 H+ + Nicotinamide adenine dinucleotide - reduced  (cytosol)

11. 2-aminomuconate reductase, EC 1.5.1.-
   2-Aminomuconate + H+ + H2O + Nicotinamide adenine dinucleotide - reduced -> 2-Oxoadipate + Nicotinamide adenine dinucleotide + Ammonium  (cytosol)

12. 2-oxoadipate shuttle (cytosol/mitochondria)
   2-Oxoadipate [cytosol] + 2-Oxoglutarate [mitochondrion] <-> 2-Oxoglutarate [cytosol] + 2-Oxoadipate [mitochondrion]
   Genes: SLC25A21

Genes: SLC25A21, HAAO, AUH, ECHS1, HADHA, HADHB, GCDH, HSD17B10, HADH, KYNU, KMO, ACMSD, TDO2

Subsystem: Tryptophan metabolism